filtered-Reactions.tbl (DriesClose/Validation-PaRMMoSaHN): docosahexaenoate biosynthesis III (6-desaturase, mammals)
Organism: an organism or community that the file does not name
5 reactions and 1 gene.

1. acyl-CoA oxidase (octadecanoyl-CoA), peroxisomal (rxn09475_c0), EC 1.3.3.6
   H+ + O2 + strcoa → H2O2 + (2E)-Octadecenoyl-CoA  (cytosol)
   Genes: BPNJPA_01080

2. acyl-CoA oxidase (hexadecanoyl-CoA), peroxisomal (rxn09476_c0), EC 1.3.3.6
   O2 + Palmitoyl-CoA → H2O2 + (2E)-Hexadecenoyl-CoA  (cytosol)
   Genes: BPNJPA_01080

3. acyl-CoA oxidase (rxn09477_c0), EC 1.3.3.6
   O2 + Myristoyl-CoA → H2O2 + (2E)-Tetradecenoyl-CoA  (cytosol)
   Genes: BPNJPA_01080

4. acyl-CoA oxidase (dodecanoyl-CoA), peroxisomal (rxn09478_c0), EC 1.3.3.6
   O2 + Lauroyl-CoA → H2O2 + (2E)-Dodecenoyl-CoA  (cytosol)
   Genes: BPNJPA_01080

5. acyl-CoA oxidase (decanoyl-CoA), peroxisomal (rxn09479_c0), EC 1.3.3.6
   O2 + Decanoyl-CoA → H2O2 + (2E)-Decenoyl-CoA  (cytosol)
   Genes: BPNJPA_01080